A KEGG organism pathway
Organism: Microbacterium sp. BDGP8 (Prokaryotes > Bacteria > Actinomycetota > Microbacterium)
Derived from the reference map by orthology, which does not show that the pathway is active here.
Only part of this genome's gene assignments is listed here.

[Reactions]
* 4-Aminobutanoate <=> Succinate semialdehyde. 4-Aminobutanoate + 2-Oxoglutarate <=> Succinate semialdehyde + L-Glutamate (R01648, EC 2.6.1.19). Catalysed by 4-aminobutyrate aminotransferase / (S)-3-amino-2-methylpropionate transaminase / 5-aminovalerate transaminase: gabT (P6897_04155).
* Succinate <=> Fumarate. Quinone + Succinate <=> Hydroquinone + Fumarate (R02164, EC 1.3.5.1). Catalysed by succinate dehydrogenase flavoprotein subunit: sdhA (P6897_12690).
* Pyruvate => Acetyl-CoA. Acetyl-CoA + Formate <=> CoA + Pyruvate (R00212, EC 2.3.1.54). Catalysed by formate C-acetyltransferase: pflB (P6897_11655).
* Pyruvate => (S)-2-Acetolactate. (S)-2-Acetolactate + CO2 <=> 2 Pyruvate (R00226, EC 2.2.1.6). Catalysed by acetolactate synthase I/III small subunit: ilvN (P6897_07355).
* Butanal => Butanoyl-CoA. Butanal + CoA + NAD+ <=> Butanoyl-CoA + NADH + H+ (R01172, EC 1.2.1.10). Catalysed by acetaldehyde dehydrogenase / alcohol dehydrogenase: adhE (P6897_05855).

The pathway described above: Butanoate metabolism - Microbacterium sp. BDGP8
KEGG pathway mibd00650
Class: Metabolism > Carbohydrate metabolism
